382_genome (pavan-kumar-s/community_modelling): nitrate reduction IV (dissimilatory)
Organism: an organism or community that the file does not name
5 reactions and 3 genes.

1. ferrocytochrome-b:nitrate oxidoreductase (rxn05895_c0), EC 1.9.6.1
   Nitrate + 2 Ferrocytochrome b => H2O + Nitrite + 2 Ferricytochrome b  (cytosol)
   Genes: NODE_1_848419_847973 and NODE_1_852454_849971

2. ammonia:ferricytochrome-c oxidoreductase (rxn03978_c0), EC 1.7.2.2
   8 H+ + 6 Cytochrome c2+ + Nitrite => 2 H2O + 6 Cytochrome c3+ + NH3  (cytosol)
   Genes: NODE_1_2889845_2891278

3. Nitrite Reductase (rxn13734_c0), EC 1.7.2.2
   2 H+ [cytosol] + Nitrite [cytosol] + 3 methymenaquinol 7 [extracellular space] => 2 H2O [cytosol] + NH3 [cytosol] + 3 methylmenaquinone 7 [extracellular space]
   Genes: NODE_1_2889845_2891278

4. Nitrite Reductase (rxn13735_c0), EC 1.7.2.2
   2 H+ [cytosol] + Nitrite [cytosol] + 3 mql7 [extracellular space] => 2 H2O [cytosol] + NH3 [cytosol] + 3 Menaquinone 7 [extracellular space]
   Genes: NODE_1_2889845_2891278

5. Ferrocytochrome:nitrate oxidoreductase (rxn11973_c0), EC 1.9.6.1
   2 H+ + Nitrate + 2 Ferrocytochrome => H2O + Nitrite + 2 Ferricytochrome  (cytosol)
   Genes: NODE_1_848419_847973 and NODE_1_852454_849971

Genes: NODE_1_2889845_2891278, NODE_1_848419_847973, NODE_1_852454_849971